blankName (QuantitativeBiology/ai-hackathon-humangem): Fatty acid biosynthesis
Organism: Homo sapiens
75 reactions and 27 genes.

- H2O + palmitoyl-CoA → CoA + H+ + palmitate in the peroxisome. palmitoyl-CoA hydrolase (EC 3.1.2.2, 3.1.2.22), encoded by ACOT7 or ACOT2 or PPT1 or BAAT or ACOT4 or ACOT1 or ACOT6 or PPT2 or EGFL8. PMID 10092594, 6151837.
- dodecanoyl-[ACP] + H2O → [ACP] + H+ + lauric acid in the cytosol. dodecanoyl-[acyl-carrier-protein] hydrolase (EC 3.1.2.14, 3.1.2.21), encoded by OLAH or FASN.
- [ACP] + acetyl-CoA → acetyl-[ACP] + CoA in the cytosol. acetyl-CoA:[acyl-carrier-protein] S-acetyltransferase (EC 2.3.1.85), encoded by FASN. PMID 11750882, 4452359, 6137188, 7567999, 7834997, 8962082.
- [ACP] + malonyl-CoA → CoA + malonyl-[ACP] in the cytosol. Malonyl-CoA:[acyl-carrier-protein] S-malonyltransferase (EC 2.3.1.85, 2.3.1.39), encoded by MCAT or FASN. PMID 11750882, 12882974, 4452359, 6137188, 7567999, 7834997, 8962082.
- H+ + hexadecanoyl-[ACP] + malonyl-[ACP] → [ACP] + CO2 + 3-Oxostearoyl-ACP in the cytosol. 3-Oxoacyl-Acp Synthase, Mitochondrial Polyunsaturated Fatty Acid Biosynthesis (EC 2.3.1.85), encoded by OXSM. PMID 11750882, 4452359, 6137188, 7567999, 7834997, 8962082.
- H+ + NADPH + 3-Oxostearoyl-ACP → NADP+ + 3-Hydroxystearoyl-ACP in the cytosol. Fatty Acid Synthase Polyunsaturated Fatty Acid Biosynthesis (EC 2.3.1.85), encoded by FASN. PMID 11750882, 4452359, 6137188, 7567999, 7834997, 8962082.
- 3-Hydroxystearoyl-ACP → H2O + (2E)-Octadecenoyl-ACP in the cytosol. Fatty Acid Synthase Polyunsaturated Fatty Acid Biosynthesis (EC 2.3.1.85), encoded by FASN. PMID 7567999.
- H+ + NADPH + (2E)-Octadecenoyl-ACP → NADP+ + Stearoyl-ACP in the cytosol. Fatty Acid Synthase Polyunsaturated Fatty Acid Biosynthesis (EC 2.3.1.85), encoded by FASN. PMID 7567999.
- H2O + Stearoyl-ACP → [ACP] + H+ + stearate in the cytosol. Oleoyl-Acp Hydrolase (EC 2.3.1.85), encoded by OLAH. PMID 7567999.
- H2O + tetradecanoyl-[ACP] → [ACP] + H+ + myristic acid in the cytosol. tetradecanoyl-[acyl-carrier protein] hydrolase (EC 3.1.2.14, 2.3.1.85), encoded by OLAH or FASN.
- H2O + hexadecanoyl-[ACP] → [ACP] + H+ + palmitate in the cytosol. hexadecanoyl-[acyl-carrier protein] hydrolase (EC 3.1.2.14, 2.3.1.85), encoded by OLAH or FASN. PMID 7567999.
- 3 H+ + malonyl-CoA + 2 NADPH + palmitate → CO2 + CoA + H2O + 2 NADP+ + stearate in the cytosol. Fas180 (EC 2.7.1.91), no gene assigned. PMID 22041191.
- H2O + tridecanoyl-[ACP] → [ACP] + H+ + tridecylic acid in the cytosol. MAR02248 (EC 3.1.2.14, 2.3.1.85), encoded by OLAH or FASN.
- H2O + pentadecanoyl-[ACP] → [ACP] + H+ + pentadecylic acid in the cytosol. MAR02253 (EC 3.1.2.14, 2.3.1.85), encoded by OLAH or FASN.
- H2O + heptadecanoyl-[ACP] → [ACP] + H+ + margaric acid in the cytosol. MAR02258 (EC 3.1.2.14, 2.3.1.85), encoded by OLAH or FASN.
- H+ + linolenoyl-CoA + NADH + O2 → (6Z,9Z,12Z,15Z)-octadecatetraenoyl-CoA + 2 H2O + NAD+ in the cytosol. Fatty Acyl Coenzyme A Desaturase (N-C18:2CoA -> N-C18:3CoA) (EC 1.14.19.1), encoded by FADS2.
- (6Z,9Z,12Z,15Z)-octadecatetraenoyl-CoA + 5 H+ + malonyl-CoA + 4 NADPH + O2 → (8Z,11Z,14Z,17Z)-eicosatetraenoyl-CoA + CO2 + CoA + 3 H2O + 4 NADP+ in the cytosol. Fatty-Acyl Coenzyme A Elongation (N-C20:4CoA) (EC 2.3.1.86), encoded by ELOVL5 or ELOVL4 or ELOVL6 or ELOVL2. PMID 11138005, 15189125.
- (8Z,11Z,14Z,17Z)-eicosatetraenoyl-CoA + H+ + NADH + O2 → (5Z,8Z,11Z,14Z,17Z)-eicosapentaenoyl-CoA + 2 H2O + NAD+ in the cytosol. Fatty Acyl Coenzyme A Desaturase (N-C20:4CoA -> N-C20:5CoA) (EC 1.14.19.1), encoded by FADS1.
- (5Z,8Z,11Z,14Z,17Z)-eicosapentaenoyl-CoA + 5 H+ + malonyl-CoA + 4 NADPH + O2 → (7Z,10Z,13Z,16Z,19Z)-docosapentaenoyl-CoA + CO2 + CoA + 3 H2O + 4 NADP+ in the cytosol. Fatty-Acyl Coenzyme A Elongation (N-C20:5CoA) (EC 2.3.1.86), encoded by ELOVL5 or ELOVL4 or ELOVL6 or ELOVL2. PMID 11138005, 15189125.
- H+ + linoleoyl-CoA + NADH + O2 → gamma-linolenoyl-CoA + 2 H2O + NAD+ in the cytosol. Fatty Acyl Coenzyme A Desaturase (N-C18:2CoA -> N-C18:3CoA) (EC 1.14.99.25), encoded by FADS2 or FADS1.
- gamma-linolenoyl-CoA + 5 H+ + malonyl-CoA + 4 NADPH + O2 → CO2 + CoA + dihomo-gamma-linolenoyl-CoA + 3 H2O + 4 NADP+ in the cytosol. Fatty-Acyl Coenzyme A Elongation (N-C18:3CoA) (EC 2.3.1.86), encoded by ELOVL5 or ELOVL4 or ELOVL6 or ELOVL2. PMID 11138005, 15189125.
- dihomo-gamma-linolenoyl-CoA + H+ + NADH + O2 → arachidonyl-CoA + 2 H2O + NAD+ in the cytosol. Fatty Acyl Coenzyme A Desaturase (N-C20:3CoA -> N-C20:4CoA) (EC 1.14.19.1), encoded by FADS1.
- arachidonyl-CoA + 5 H+ + malonyl-CoA + 4 NADPH + O2 → (7Z,10Z,13Z,16Z)-docosatetraenoyl-CoA + CO2 + CoA + 3 H2O + 4 NADP+ in the cytosol. Fatty-Acyl Coenzyme A Elongation (N-C20:4CoA) (EC 2.3.1.86), encoded by ELOVL5 or ELOVL4 or ELOVL6 or ELOVL2. PMID 11138005, 15189125.
- H+ + NADH + O2 + (7Z,10Z,13Z,16Z)-docosatetraenoyl-CoA → (4Z,7Z,10Z,13Z,16Z)-docosapentaenoyl-CoA + 2 H2O + NAD+ in the peroxisome. Fatty Acyl Coenzyme A Desaturase (N-C22:4CoA -> N-C22:5CoA) (EC 1.14.19.1), no gene assigned.
- H+ + NADH + O2 + (7Z,10Z,13Z,16Z,19Z)-docosapentaenoyl-CoA → (4Z,7Z,10Z,13Z,16Z,19Z)-docosahexaenoyl-CoA + 2 H2O + NAD+ in the peroxisome. Fatty Acyl Coenzyme A Desaturase (N-C22:5CoA -> N-C22:6CoA) (EC 1.14.19.1), no gene assigned.
- acetyl-CoA + 9 H+ + 3 malonyl-CoA + 6 NADPH → 3 CO2 + 3 CoA + 3 H2O + 6 NADP+ + octanoyl-CoA in the cytosol. Fatty Acyl Coenzyme A Synthase (N-C8:0CoA), Lumped Reaction (EC 2.3.1.86), encoded by FASN. PMID 11756679, 15507492, 2669958.
- 3 H+ + malonyl-CoA + 2 NADPH + octanoyl-CoA → CO2 + CoA + decanoyl-CoA + H2O + 2 NADP+ in the cytosol. Fatty Acyl Coenzyme A Synthase (N-C10:0CoA) (EC 2.3.1.86), no gene assigned. PMID 11756679, 15507492, 2669958.
- decanoyl-CoA + 3 H+ + malonyl-CoA + 2 NADPH → CO2 + CoA + H2O + lauroyl-CoA + 2 NADP+ in the cytosol. Fatty-Acyl Coenzyme A Synthase (N-C12:0CoA) (EC 2.3.1.86), no gene assigned. PMID 11756679, 15507492.
- 3 H+ + lauroyl-CoA + malonyl-CoA + 2 NADPH → CO2 + CoA + H2O + myristoyl-CoA + 2 NADP+ in the cytosol. Fatty-Acyl Coenzyme A Synthase (N-C14:0CoA) (EC 2.3.1.86), no gene assigned. PMID 11756679, 15507492, 2669958.
- 3 H+ + malonyl-CoA + myristoyl-CoA + 2 NADPH → CO2 + CoA + H2O + 2 NADP+ + palmitoyl-CoA in the cytosol. Fatty-Acyl Coenzyme A Synthase (N-C16:0CoA) (EC 2.3.1.86), no gene assigned. PMID 11756679, 15507492, 2669958.
- H+ + NADH + O2 + palmitoyl-CoA → 2 H2O + NAD+ + palmitoleoyl-CoA in the cytosol. Palmitoyl Coenzyme A Desaturase (N-C16:0CoA -> N-C16:1CoA) (EC 1.14.19.1), encoded by SCD. PMID 14967823.
- H+ + malonyl-CoA + palmitoleoyl-CoA → CO2 + CoA + 3-Oxo-Cis-9-Octadecenoyl Coenzyme A in the cytosol. MAR03618 (EC 2.3.1.16), encoded by ELOVL5 or ELOVL4 or ELOVL6 or ELOVL2. PMID 10970790.
- H+ + NADPH + 3-Oxo-Cis-9-Octadecenoyl Coenzyme A ⇌ NADP+ + 3(S)-Hydroxy-Cis-9-Octadecenoyl Coenzyme A in the cytosol. MAR03620 (EC 2.3.1.16), no gene assigned. PMID 10970790.
- 3(S)-Hydroxy-Cis-9-Octadecenoyl Coenzyme A ⇌ H2O + Trans,Cis-2,9-Octadecadienoyl Coenzyme A in the cytosol. MAR03623 (EC 4.2.1.17), no gene assigned. PMID 10970790, 11567032, 2114179.
- H+ + NADPH + Trans,Cis-2,9-Octadecadienoyl Coenzyme A ⇌ NADP+ + oleoyl-CoA in the cytosol. MAR03745 (EC 5.1.99.4), no gene assigned. PMID 10970790.
- H+ + NADH + O2 + oleoyl-CoA → (6Z,9Z)-octadecadienoyl-CoA + 2 H2O + NAD+ in the cytosol. Fatty Acyl Coenzyme A Desaturase (N-C18:1CoA -> N-C18:2CoA) (EC 1.14.99.25), encoded by FADS2.
- 3 H+ + malonyl-CoA + 2 NADPH + palmitoyl-CoA → CO2 + CoA + H2O + 2 NADP+ + stearoyl-CoA in the cytosol. Fatty-Acyl Coenzyme A Synthase (N-C18:0CoA) (EC 2.3.1.86), no gene assigned. PMID 11756679, 15507492, 2669958.
- H+ + NADH + O2 + stearoyl-CoA → 2 H2O + NAD+ + oleoyl-CoA in the cytosol. Stearoyl Coenzyme A Desaturase (N-C18:0CoA -> N-C18:1CoA) (EC 1.14.19.1), encoded by SCD. PMID 14967823.
- H+ + NADH + O2 + stearoyl-CoA → 2 H2O + NAD+ + 11-Octadecenoyl Coenzyme A in the cytosol. Stearoyl Coenzyme A Desaturase (N-C18:0CoA -> N-C18:1CoA) (EC 1.14.19.1), encoded by SCD. PMID 14967823.
- H+ + NADH + O2 + 11-Octadecenoyl Coenzyme A → (6Z,9Z)-octadecadienoyl-CoA + 2 H2O + NAD+ in the cytosol. Fatty Acyl Coenzyme A Desaturase (N-C18:1CoA -> N-C18:2CoA) (EC 1.14.19.1), encoded by FADS2.
- H+ + NADH + O2 + stearoyl-CoA → (2E)-octadecenoyl-CoA + 2 H2O + NAD+ in the cytosol. Stearoyl Coenzyme A Desaturase (N-C18:0CoA -> N-C18:1CoA) (EC 1.14.19.1), encoded by SCD. PMID 14967823.
- (2E)-octadecenoyl-CoA + H+ + NADH + O2 → (6Z,9Z)-octadecadienoyl-CoA + 2 H2O + NAD+ in the cytosol. Fatty Acyl Coenzyme A Desaturase (N-C18:1CoA -> N-C18:2CoA) (EC 1.14.99.25), encoded by FADS2.
- H+ + myristoyl-CoA + NADH + O2 → 2 H2O + NAD+ + Tetradecenoyl Coenzyme A (N-C14:1) in the cytosol. Desaturation of Myristic Acid to 9-Tetradecenoic Acid (EC 1.14.19.1), encoded by FADS2.
- acetyl-CoA + 20 H+ + 7 malonyl-CoA + 14 NADPH → 7 CO2 + 8 CoA + 6 H2O + 14 NADP+ + palmitate in the cytosol. B-Ketoacyl Synthetase (Palmitate, N-C16:0) (EC 2.3.1.85), no gene assigned. PMID 11756679, 15507492, 2669958.
- H2O + stearoyl-CoA ⇌ CoA + H+ + stearate in the mitochondria. Palmitoyl Coenzyme A Hydrolase (EC 3.1.2.2), encoded by ACOT7 or ACOT2 or THEM5. PMID 10092594, 10578051, 16103133, 16940157, 9153233.
- H2O + stearoyl-CoA ⇌ CoA + H+ + stearate in the peroxisome. Palmitoyl Coenzyme A Hydrolase (EC 3.1.2.2), encoded by ACOT8 or BAAT or ACOT4. PMID 10092594, 10578051, 16103133, 16940157, 9153233.
- H+ + malonyl-CoA + eicosanoyl-CoA → CO2 + CoA + 3-oxodocosanoyl-CoA in the extracellular. MAR02494, encoded by LOXL2. PMID 10479480.
- H+ + NADPH + (2E)-docosenoyl-CoA ⇌ NADP+ + docosanoyl-CoA in the nucleus. MAR02496, encoded by CINP. PMID 10479480.
- H+ + docosanoyl-CoA + malonyl-CoA → CoA + CO2 + 3-oxotetracosanoyl-CoA in the nucleus. MAR02498, encoded by HIRIP3. PMID 10479480.
- eicosanoyl-CoA + H2O ⇌ CoA + H+ + eicosanoate in the mitochondria. Palmitoyl Coenzyme A Hydrolase (EC 3.1.2.2), encoded by ACOT7 or ACOT2. PMID 10092594, 10578051, 16103133, 16940157, 9153233.
- eicosanoyl-CoA + H2O ⇌ CoA + H+ + eicosanoate in the peroxisome. Palmitoyl Coenzyme A Hydrolase (EC 3.1.2.2), encoded by ACOT8 or BAAT or ACOT4. PMID 10092594, 10578051, 16103133, 16940157, 9153233.
- docosanoyl-CoA + H2O ⇌ CoA + H+ + behenic acid in the mitochondria. Palmitoyl Coenzyme A Hydrolase (EC 3.1.2.2), encoded by ACOT7 or ACOT2. PMID 10092594, 10578051, 16103133, 16940157, 9153233.
- docosanoyl-CoA + H2O ⇌ CoA + H+ + behenic acid in the peroxisome. Palmitoyl Coenzyme A Hydrolase (EC 3.1.2.2), encoded by ACOT8 or BAAT or ACOT4. PMID 10092594, 10578051, 16103133, 16940157, 9153233.
- H2O + tetracosanoyl-CoA ⇌ CoA + H+ + lignocerate in the mitochondria. Palmitoyl Coenzyme A Hydrolase (EC 3.1.2.2), encoded by ACOT7 or ACOT2. PMID 10092594, 10578051, 16103133, 16940157, 9153233.
- H2O + tetracosanoyl-CoA ⇌ CoA + H+ + lignocerate in the peroxisome. Palmitoyl Coenzyme A Hydrolase (EC 3.1.2.2), encoded by ACOT8 or BAAT or ACOT4. PMID 10092594, 10578051, 16103133, 16940157, 9153233.
- H+ + malonyl-CoA + palmitoyl-CoA → CO2 + CoA + 3-oxooctadecanoyl-CoA in the endoplasmic reticulum. MAR02519 (EC 2.3.1.199), encoded by ELOVL5 or ELOVL1 or ELOVL6 or ELOVL2. PMID 10479480.
- H+ + NADPH + 3-oxooctadecanoyl-CoA ⇌ NADP+ + 3-hydroxyoctadecanoyl-CoA in the endoplasmic reticulum. MAR02521 (EC 2.7.4.9), encoded by ELOVL1. PMID 10479480.
- 3-hydroxyoctadecanoyl-CoA ⇌ H2O + (2E)-octadecenoyl-CoA in the nucleus. MAR02523 (EC 2.7.4.9), encoded by HIRIP3. PMID 10479480.
- H+ + NADPH + (2E)-octadecenoyl-CoA ⇌ NADP+ + stearoyl-CoA in the nucleus. MAR02525 (EC 2.7.4.6), encoded by ANAPC11. PMID 10479480.
- H+ + malonyl-CoA + palmitoleoyl-CoA → CO2 + CoA + 3-Oxo-Cis-9-Octadecenoyl Coenzyme A in the endoplasmic reticulum. MAR03619 (EC 2.3.1.16), encoded by ELOVL5 or ELOVL1 or ELOVL6 or ELOVL2. PMID 10970790.
- H+ + NADPH + 3-Oxo-Cis-9-Octadecenoyl Coenzyme A ⇌ NADP+ + 3(S)-Hydroxy-Cis-9-Octadecenoyl Coenzyme A in the endoplasmic reticulum. MAR03621 (EC 4.2.1.17), encoded by ELOVL1. PMID 10970790.
- 3(S)-Hydroxy-Cis-9-Octadecenoyl Coenzyme A ⇌ H2O + Trans,Cis-2,9-Octadecadienoyl Coenzyme A in the endoplasmic reticulum. MAR03624 (EC 4.2.1.17), encoded by ELOVL1. PMID 10970790, 11567032, 2114179.
- H+ + NADPH + Trans,Cis-2,9-Octadecadienoyl Coenzyme A ⇌ NADP+ + oleoyl-CoA in the endoplasmic reticulum. MAR03749, encoded by ELOVL1. PMID 10970790.
- H+ + malonyl-CoA + oleoyl-CoA → CO2 + CoA + 3-oxo-11-cis-eicosenoyl-CoA in the endoplasmic reticulum. MAR03604, encoded by ELOVL5 or ELOVL1 or ELOVL6 or ELOVL2. PMID 10970790.
- H+ + NADPH + 3-oxo-11-cis-eicosenoyl-CoA ⇌ NADP+ + 3(S)-hydroxy-11-cis-eicosenoyl-CoA in the endoplasmic reticulum. MAR03607, encoded by ELOVL1. PMID 10970790.
- 3(S)-hydroxy-11-cis-eicosenoyl-CoA ⇌ H2O + trans,cis-2,11-eicosadienoyl-CoA in the endoplasmic reticulum. MAR03608, encoded by ELOVL1. PMID 10970790.
- H+ + NADPH + trans,cis-2,11-eicosadienoyl-CoA ⇌ (11Z)-eicosenoyl-CoA + NADP+ in the endoplasmic reticulum. MAR03609, encoded by ELOVL1. PMID 10970790.
- (11Z)-eicosenoyl-CoA + H+ + malonyl-CoA → CO2 + CoA + 3-oxo-13cis-docosenoyl-CoA in the endoplasmic reticulum. MAR03605, encoded by ELOVL5 or ELOVL1 or ELOVL6 or ELOVL2. PMID 10970790.
- H+ + NADPH + 3-oxo-13cis-docosenoyl-CoA ⇌ NADP+ + 3(S)-hydroxy-13-cis-docosenoyl-CoA in the endoplasmic reticulum. MAR03610, encoded by ELOVL1. PMID 10970790.
- 3(S)-hydroxy-13-cis-docosenoyl-CoA ⇌ H2O + trans,cis-2,13-docosadienoyl-CoA in the endoplasmic reticulum. MAR03611, encoded by ELOVL1. PMID 10970790.
- H+ + NADPH + trans,cis-2,13-docosadienoyl-CoA ⇌ (13Z)-docosenoyl-CoA + NADP+ in the endoplasmic reticulum. MAR03612, encoded by ELOVL1. PMID 10970790.
- (13Z)-docosenoyl-CoA + H+ + malonyl-CoA → CO2 + CoA + 3-oxo-cis-15-tetracosaenoyl-CoA in the endoplasmic reticulum. MAR03606, encoded by ELOVL5 or ELOVL1 or ELOVL6 or ELOVL2. PMID 10970790.
- H+ + NADPH + 3-oxo-cis-15-tetracosaenoyl-CoA ⇌ NADP+ + 3(S)-hydroxy-cis-15-tetracosaenoyl-CoA in the endoplasmic reticulum. MAR03615 (EC 1.1.1.35), encoded by ELOVL1. PMID 10970790.
- 3(S)-hydroxy-cis-15-tetracosaenoyl-CoA ⇌ H2O + trans,cis-2,15-tetracosadienoyl-CoA in the endoplasmic reticulum. MAR03616 (EC 1.1.1.35), encoded by ELOVL1. PMID 10970790.
- H+ + NADPH + trans,cis-2,15-tetracosadienoyl-CoA ⇌ (15Z)-tetracosenoyl-CoA + NADP+ in the endoplasmic reticulum. MAR03617, encoded by ELOVL1. PMID 10970790.

Genes: ACOT7, ACOT2, PPT1, BAAT, ACOT4, ACOT1, ACOT6, PPT2, EGFL8, FASN, MCAT, OLAH, SCD, FADS2, FADS1, ELOVL5, ELOVL4, ELOVL6, ELOVL2, OXSM, THEM5, ACOT8, LOXL2, CINP, HIRIP3, ELOVL1, ANAPC11